iMF721_SMBL3FBC2 (mdziurzynski/tac125-metabolic-model): Nitrogen metabolism
Organism: an organism or community that the file does not name
3 reactions and 2 genes.
The model file names no subsystems; reactions are grouped by the subsystem or pathway that their identifiers have in BiGG, VMH, KEGG or MetaCyc, so a group may be only a fragment of its pathway.

reaction | equation | compartment | EC | gene rule | PMID
rxn05890: Reduced azurin:oxygen oxidoreductase | H2O + NO + Oxidized azurin <=> 2 H+ + Nitrite + Reduced azurin | cytosol | 1.7.2.1 | PSHA_RS07275 | -
rxn05064: carbamate hydro-lyase | 2 H+ + Carbamate <=> CO2 + NH3 | cytosol | 4.2.1.104 | none (spontaneous) | -
rxn00102: Carbonic acid hydro-lyase | H+ + H2CO3 <=> H2O + CO2 | cytosol | 4.2.1.1 | PSHA_RS13590 | -

Genes: PSHA_RS07275, PSHA_RS13590